AGORA2 Haemophilus parainfluenzae HK262: Alanine and aspartate metabolism
Organism: Haemophilus parainfluenzae HK262
9 reactions and 10 genes.
Reactions are grouped by the subsystem they have in other AGORA2 strains.

1. Alanine Racemase (ALAR), EC 5.1.1.1
   L-alanine ⇌ D-alanine  (cytoplasm)
   Genes: 1095745.3.1265.peg

2. D-alanine--D-alanine ligase (EC 6.3.2.4) (ALAALA)
   2 D-alanine + ATP → ADP + D-Alanyl-D-alanine + H+ + phosphate  (cytoplasm)

3. Argininosuccinate Lyase (ARGSL), EC 4.3.2.1
   N(omega)-(L-Arginino)succinate ⇌ L-arginine + Fumarate  (cytoplasm)
   Genes: 1095745.3.300_25.peg or 1095745.3.792_26.peg

4. Argininosuccinate Synthase (ARGSS), EC 6.3.4.5
   L-aspartate + ATP + L-citrulline → AMP + N(omega)-(L-Arginino)succinate + H+ + Diphosphate  (cytoplasm)
   Genes: 1095745.3.1519_23.peg

5. asparagine synthetase (ASNS2), EC 6.3.1.1
   L-aspartate + ATP + Ammonium → AMP + L-asparagine + H+ + Diphosphate  (cytoplasm)
   Genes: 1095745.3.294.peg

6. L Aspartate ammonia ligase ADP forming (ASPNH4L)
   L-aspartate + ATP + Ammonium ⇌ ADP + L-asparagine + H+ + phosphate  (cytoplasm)
   Genes: HMPREF1118_RS02695

7. L-Asparagine Amidohydrolase / Cyanoamino Acid Metabolism / Nitrogen Metabolism Ec:3.5.1.1 Ec:3.5.1.38 (r0127)
   L-asparagine + H2O → L-aspartate + Ammonium  (cytoplasm)
   Genes: 1095745.3.825_15.peg

8. L-aspartase (ASPT), EC 4.3.1.1
   L-aspartate → Fumarate + Ammonium  (cytoplasm)
   Genes: HMPREF1118_RS02515 or WP_005698683.1

9. Aspartate Transaminase (ASPTA), EC 2.6.1.1
   2-Oxoglutarate + L-aspartate ⇌ L-glutamate + Oxaloacetate  (cytoplasm)
   Genes: 1095745.3.396.peg